Purine metabolism in Limosilactobacillus reuteri
Subsystem of Lreu_TMW1_656 (Lactobacillus_reuteri_MM41A_GEM), a genome-scale metabolic model of Limosilactobacillus reuteri. It holds 4 reactions and 7 genes.
The model file names no subsystems; reactions are grouped by the subsystem or pathway that their identifiers have in BiGG, VMH, KEGG or MetaCyc, so a group may be only a fragment of its pathway.

1. Deoxyadenosine kinase (DADNK), EC 2.7.1.145, 2.7.1.74, 2.7.1.76
   ATP + Deoxyadenosine → ADP + DAMP + H+  (cytosol)
   Genes: LLMG_RS06755_missing or HQ33_RS06230 or HQ33_RS05095 or HQ33_RS06230
   Rhea 23452, 23453; KEGG R02089; MetaNetX MNXR97079

2. Deoxyguanosine kinase (DGNSK), EC 2.7.1.113, 2.7.1.145, 2.7.1.74
   ATP + Deoxyguanosine → ADP + DGMP + H+  (cytosol)
   Genes: HQ33_RS06230 or LLMG_RS06755_missing or HQ33_RS06230 or HQ33_RS05095
   Rhea 19201, 19202; KEGG R01967; MetaNetX MNXR97323

3. gnnuc (GNNUC), EC 3.2.2.1, 3.2.2.8
   Guanosine + H2O → Guanine + D-Ribose  (cytosol)
   Genes: HQ33_RS07010 or lp_2825_missing or HQ33_RS08570

4. nucleoside diphophate kinase ATPIDP (NDPK9), EC 2.7.4.6
   ATP + IDP ⇌ ADP + ITP  (cytosol)
   Genes: HQ33_RS09050

Genes: LLMG_RS06755_missing, HQ33_RS06230, HQ33_RS05095, HQ33_RS07010, lp_2825_missing, HQ33_RS08570, HQ33_RS09050